Inositol phosphate metabolism - Roseateles sp. L2-2
KEGG pathway rog00562
Organism: Roseateles sp. L2-2 (Prokaryotes > Bacteria > Betaproteobacteria > Roseateles)
Projected from a reference pathway through KEGG orthologs, so not all of it need apply to this organism.
Only part of this genome's gene assignments is listed here.
Class: Metabolism > Carbohydrate metabolism

Reactions
* 1-Phosphatidyl-D-myo-inositol => Inositol 1-phosphate. 1-Phosphatidyl-D-myo-inositol + H2O <=> Inositol 1-phosphate + 1,2-Diacyl-sn-glycerol (R03332, EC 3.1.4.3). Catalysed by phospholipase C: ACQZ13_06005, ACQZ13_28000.
* Glycerone phosphate => D-Glyceraldehyde 3-phosphate. D-Glyceraldehyde 3-phosphate <=> Glycerone phosphate (R01015, EC 5.3.1.1). Catalysed by triosephosphate isomerase (TIM): tpiA (ACQZ13_17885).
